Phenylalanine metabolism in Eubacterium sp. CAG:274
Subsystem of 1262888.0 (lanl/friendlyNets), a genome-scale metabolic model of Eubacterium sp. CAG:274. It holds 4 reactions and 9 genes.
The model file names no subsystems; reactions are grouped by the subsystem or pathway that their identifiers have in BiGG, VMH, KEGG or MetaCyc, so a group may be only a fragment of its pathway.

- 2-Phenylacetamide + H2O + H+ <=> PACT + NH3 in the cytosol. 2-phenylacetamide amidohydrolase (EC 3.5.1.4), encoded by CDC21438.1.
- Acetaldehyde + NAD + CoA <=> NADH + Acetyl-CoA + H+ in the cytosol. acetaldehyde:NAD+ oxidoreductase (CoA-acetylating) (EC 1.2.1.10), encoded by CDC18547.1 or CDC21261.1.
- Pyruvate + Acetaldehyde <=> 4-Hydroxy-2-oxovalerate in the cytosol. 4-hydroxy-2-oxopentanoate pyruvate-lyase (acetaldehyde-forming) (EC 4.1.3.39), encoded by CDC21108.1.
- 2-Oxoglutarate + L-Phenylalanine <=> L-Glutamate + Phenylpyruvate in the cytosol. L-Phenylalanine:2-oxoglutarate aminotransferase (EC 2.6.1.1, 2.6.1.5, 2.6.1.57), encoded by CDC20515.1 or CDC18533.1 or CDC20515.1 or CDC18939.1 or CDC20482.1 or CDC20561.1.